EMBL GEMs Lysinibacillus fusiformis RB 21: Galactose metabolism
Organism: Lysinibacillus fusiformis RB 21
3 reactions.
The model file names no subsystems; reactions are grouped by the subsystem or pathway that their identifiers have in BiGG, VMH, KEGG or MetaCyc, so a group may be only a fragment of its pathway.

- Alpha-D-Galactose 1-phosphate + H+ + UTP <-> Diphosphate + UDPgalactose in the cytosol. Galactose 1 phosphate uridylyltransferase (EC 2.7.7.64), no gene assigned.
- H2O + Tryptophanyl-beta-D-glucuronide -> D-Glucuronate + H+ + L-Tryptophan in the cytosol. Beta-glucuronidase (tryptophanyl), no gene assigned.
- L-Tryptophan + UDP-D-glucuronate <-> UDP + Tryptophanyl-beta-D-glucuronide in the cytosol. Glucuronosyltransferase (tryptophanyl), no gene assigned.